Cardiolipin Biosynthesis CL(14:1(9Z)/16:1(9Z)/18:1(9Z)/22:1(11Z)) (SMP0010388, PW011246)

Organism: Saccharomyces cerevisiae
Category: Metabolic

Description
The biosynthesis of cardiolipin (CL) begins in the endoplasmic reticulum. Glycerone phosphate interacts with an NADPH resulting in the release of NADP and glycerol 3-phosphate. Glycerol 3-phosphate reacts with glycerol-3-phosphate O-acyltransferase resulting in the release of 1-acyl-sn-glycerol 3-phosphate (lysophosphatidic acid or LysoPA). The resulting compound reacts with an acyl-CoA via lysophosphatidate acyltransferase, resulting in the release of a phosphatidic acid (PA or 1,2-diacyl-sn-glycerol 3-phosphate). Phosphatidic acid is transported to the mitochondrial outer membrane. Once in, it gets transported into the mitochondrial inner membrane. The phosphatidic acid reacts with cytidine triphosphate through a phosphatidate cytidyltransferase resulting in the release of a CDP-diacylglycerol (CDP-DG). The resulting compound reacts with a glycerol 3-phosphate through a CDP-diacylglycerol-glycerol-3-phosphate 3-phosphatidyltransferase resulting in the release of cytidine monophosphate and phosphatidylglycerophosphate (PGP). PGP reacts with phosphatidylglycerophosphatase GEP4 resulting in the release of phosphatidylglycerol (PG). PG reacts with a CDP-DG through a cardiolipin synthase resulting in the release of CL and cytidine monophosphate. Cardiolipin remodelling begins with the removal of an acyl chain to form 1-monolysocardiolipin (1-MLCL) via the lipase Cld1p. This is followed by the enzyme Taz1p transferring an acyl chain from a phospholipid (e.g. phosphatidylcholine) to reform cardiolipin.

Proteins
Glycerol-3-phosphate O-acyltransferase 2 (GPT2, P36148); Glycerol-3-phosphate O-acyltransferase 1 (SCT1, P32784); acyl-CoA:lyso-phospholipid acyltransferase (ALE1, Q08548); Probable 1-acyl-sn-glycerol-3-phosphate acyltransferase (SLC1, P33333); Lipase 4 (TGL4, P36165); Lysophosphatidic acid:oleoyl-CoA acyltransferase 1 (LOA1, Q06508); Lipase 5 (TGL5, Q12043); CDP-diacylglycerol--glycerol-3-phosphate 3-phosphatidyltransferase (PGS1, P25578); Phosphatidate cytidylyltransferase, mitochondrial (TAM41, P53230); Phosphatidylglycerophosphatase GEP4, mitochondrial (GEP4, P38812); Protein UPS1, mitochondrial (UPS1, Q05776); Mitochondrial distribution and morphology protein 34 (MDM34, P53083); Phosphatidate cytidylyltransferase (CDS1, P38221); Mitochondrial distribution and morphology protein 35 (MDM35, O60200); Maintenance of mitochondrial morphology protein 1 (MMM1, P41800); Mitochondrial distribution and morphology protein 10 (MDM10, P18409); Mitochondrial distribution and morphology protein 12 (MDM12, Q92328); Cardiolipin synthase (CMP-forming) (CRD1, Q07560); lipase Cldp1 (CENPK1137D_3078, N1P9W4); transacylase Taz1p (CENPK1137D_1833, N1NWI7)

Metabolites
(2E)-Hexadecenoyl-CoA; 1-MLCL(0:0/16:0/16:0/16:0); 1-palmitoylglycerol 3-phosphate; 2-MLCL(16:0/16:0/16:0/0:0); CDP-DG(14:1(9Z)/16:1(9Z)); CDP-DG(16:0/16:0); CL(14:1(9Z)/16:1(9Z)/18:1(9Z)/22:1(11Z)); Coenzyme A; Cytidine monophosphate; Cytidine triphosphate; Glycerol 3-phosphate; Glycerone phosphate; Hydrogen Ion; NADP; NADPH; PA(14:1(9Z)/16:1(9Z)); PG(14:1(9Z)/16:1(9Z)); PGP(14:1(9Z)/16:1(9Z)); Palmityl-CoA; Phosphate; Pyrophosphate; Water

Reactions and transport
1. Hydrogen Ion + Glycerone phosphate + NADPH => NADP + Glycerol 3-phosphate
2. (2E)-Hexadecenoyl-CoA + Glycerol 3-phosphate => Coenzyme A + 1-palmitoylglycerol 3-phosphate; catalysed by Glycerol-3-phosphate O-acyltransferase (GPT2, SCT1)
3. Palmityl-CoA + 1-palmitoylglycerol 3-phosphate => Coenzyme A + PA(14:1(9Z)/16:1(9Z)); catalysed by oleoyl-CoA: lysophosphatidate acyltransferase (LOA1, ALE1, TGL4, SLC1, TGL5)
4. Transport: PA(14:1(9Z)/16:1(9Z)) [Mitochondrial Outer Membrane] => PA(14:1(9Z)/16:1(9Z)) [Inner Membrane]; transporter: Ups1/Mdm35p heterodimer (UPS1, MDM35)
5. Transport: PA(14:1(9Z)/16:1(9Z)) [Endoplasmic Reticulum] => PA(14:1(9Z)/16:1(9Z)) [Mitochondrial Outer Membrane]; transporter: ERMES COMPLEX (MMM1, MDM12, MDM10, MDM34)
6. PA(14:1(9Z)/16:1(9Z)) + Cytidine triphosphate + Hydrogen Ion => CDP-DG(14:1(9Z)/16:1(9Z)) + Pyrophosphate; catalysed by Phosphatidate cytidylyltransferase (CDS1, TAM41); EC 2.7.7.41
7. CDP-DG(14:1(9Z)/16:1(9Z)) + Glycerol 3-phosphate => PGP(14:1(9Z)/16:1(9Z)) + Cytidine monophosphate + Hydrogen Ion; catalysed by CDP-diacylglycerol--glycerol-3-phosphate 3-phosphatidyltransferase (PGS1); EC 2.7.8.5
8. PGP(14:1(9Z)/16:1(9Z)) + Water => PG(14:1(9Z)/16:1(9Z)) + Phosphate; catalysed by Phosphatidylglycerophosphatase GEP4, mitochondrial (GEP4); EC 3.1.3.27
9. PG(14:1(9Z)/16:1(9Z)) + CDP-DG(16:0/16:0) => Cytidine monophosphate + Hydrogen Ion + CL(14:1(9Z)/16:1(9Z)/18:1(9Z)/22:1(11Z)); catalysed by Cardiolipin synthase (CMP-forming) (CRD1); EC 2.7.8.41
10. CL(14:1(9Z)/16:1(9Z)/18:1(9Z)/22:1(11Z)) => CL(14:1(9Z)/16:1(9Z)/18:1(9Z)/22:1(11Z)) (the change is not specified)
11. CL(14:1(9Z)/16:1(9Z)/18:1(9Z)/22:1(11Z)) => 1-MLCL(0:0/16:0/16:0/16:0); catalysed by lipase Cldp1 (CENPK1137D_3078)
12. 1-MLCL(0:0/16:0/16:0/16:0) => 2-MLCL(16:0/16:0/16:0/0:0)
13. 2-MLCL(16:0/16:0/16:0/0:0) => 2-MLCL(16:0/16:0/16:0/0:0) (the change is not specified)
14. 2-MLCL(16:0/16:0/16:0/0:0) => CL(14:1(9Z)/16:1(9Z)/18:1(9Z)/22:1(11Z)); catalysed by transacylase Taz1p (CENPK1137D_1833)